One subsystem of EMBL GEMs Faecalicoccus pleomorphus DSM 20574, a genome-scale metabolic model of Faecalicoccus pleomorphus DSM 20574: 63 reactions and 8 genes.
The model file names no subsystems; reactions are grouped by the subsystem or pathway that their identifiers have in BiGG, VMH, KEGG or MetaCyc, so a group may be only a fragment of its pathway.

1. 2-acyl-glycerophospho-ethanolamine acyltransferase (n-C12:0)
   2-Acyl-sn-glycero-3-phosphoethanolamine (n-C12:0) + ATP + Dodecanoate (n-C12:0) => AMP + Phosphatidylethanolamine (didodecanoyl, n-C12:0) + Diphosphate  (cytosol)

2. 2-acyl-glycerophospho-ethanolamine acyltransferase (n-C14:0)
   2-Acyl-sn-glycero-3-phosphoethanolamine (n-C14:0) + ATP + Tetradecanoate (n-C14:0) => AMP + Phosphatidylethanolamine (ditetradecanoyl, n-C14:0) + Diphosphate  (cytosol)

3. 2-acyl-glycerophospho-ethanolamine acyltransferase (n-C14:1)
   2-Acyl-sn-glycero-3-phosphoethanolamine (n-C14:1) + ATP + Tetradecenoate (n-C14:1) => AMP + Phosphatidylethanolamine (ditetradec-7-enoyl, n-C14:1) + Diphosphate  (cytosol)

4. 2-acyl-glycerophospho-ethanolamine acyltransferase (n-C16:1)
   2-Acyl-sn-glycero-3-phosphoethanolamine (n-C16:1) + ATP + Hexadecenoate (n-C16:1) => AMP + Phosphatidylethanolamine (dihexadec-9enoyl, n-C16:1) + Diphosphate  (cytosol)

5. 2-acyl-glycerophospho-ethanolamine acyltransferase (n-C18:1)
   2-Acyl-sn-glycero-3-phosphoethanolamine (n-C18:1) + ATP + Octadecenoate (n-C18:1) => AMP + Phosphatidylethanolamine (dioctadec-11-enoyl, n-C18:1) + Diphosphate  (cytosol)

6. Acyl-(acyl carrier protein):phosphate acyltransferase (C16:0)
   H+ + Palmitoyl-ACP (n-C16:0ACP) + Phosphate => Acyl carrier protein + Hexadecanoyl-phosphate (n-C16:0)  (cytosol)

7. Acyl-phosphate:glycerol-3-phosphate acyltransferase (C16:0)
   Glycerol 3-phosphate + Hexadecanoyl-phosphate (n-C16:0) => 1-hexadecanoyl-sn-glycerol 3-phosphate + H+ + Phosphate  (cytosol)
   Genes: plsY [WP_022789128_1]

8. 1-hexadecanoyl-sn-glycerol 3-phosphate O-acyltransferase (n-C16:0), EC 2.3.1.51
   1-hexadecanoyl-sn-glycerol 3-phosphate + Palmitoyl-ACP (n-C16:0ACP) => Acyl carrier protein + 1,2-dihexadecanoyl-sn-glycerol 3-phosphate  (cytosol)
   Genes: DYD58_RS07030 [WP_022789551_1]

9. CDP-diacylglycerol synthetase (n-C16:0), EC 2.7.7.41
   CTP + H+ + 1,2-dihexadecanoyl-sn-glycerol 3-phosphate => CDP-1,2-dihexadecanoylglycerol + Diphosphate  (cytosol)
   Genes: DYD58_RS03285 [WP_022789163_1] or WP_027968971.1

10. Phosphatidylserine syntase (n-C16:0), EC 2.7.8.8
   CDP-1,2-dihexadecanoylglycerol + L-Serine => CMP + H+ + Phosphatidylserine (dihexadecanoyl, n-C16:0)  (cytosol)

11. Phosphatidylserine decarboxylase (n-C16:0), EC 4.1.1.65
   H+ + Phosphatidylserine (dihexadecanoyl, n-C16:0) => CO2 + Phosphatidylethanolamine (dihexadecanoyl, n-C16:0)  (cytosol)

12. Acyl-(acyl carrier protein):phosphate acyltransferase (C16:1)
   H+ + Cis-hexadec-9-enoyl-[acyl-carrier protein] (n-C16:1) + Phosphate => Acyl carrier protein + Hexadecanoyl-phosphate (n-C16:1)  (cytosol)

13. Acyl-phosphate:glycerol-3-phosphate acyltransferase (C16:1)
   Glycerol 3-phosphate + Hexadecanoyl-phosphate (n-C16:1) => 1-hexadec-9-enoyl-sn-glycerol 3-phosphate + H+ + Phosphate  (cytosol)
   Genes: plsY [WP_022789128_1]

14. 1-hexadec-7-enoyl-sn-glycerol 3-phosphate O-acyltransferase (n-C16:1), EC 2.3.1.51
   1-hexadec-9-enoyl-sn-glycerol 3-phosphate + Cis-hexadec-9-enoyl-[acyl-carrier protein] (n-C16:1) => Acyl carrier protein + 1,2-dihexadec-9-enoyl-sn-glycerol 3-phosphate  (cytosol)
   Genes: DYD58_RS07030 [WP_022789551_1]

15. CDP-diacylglycerol synthetase (n-C16:1), EC 2.7.7.41
   CTP + H+ + 1,2-dihexadec-9-enoyl-sn-glycerol 3-phosphate => CDP-1,2-dihexadec-9-enoylglycerol + Diphosphate  (cytosol)
   Genes: DYD58_RS03285 [WP_022789163_1] or WP_027968971.1

16. Phosphatidylserine syntase (n-C16:1), EC 2.7.8.8
   CDP-1,2-dihexadec-9-enoylglycerol + L-Serine => CMP + H+ + Phosphatidylserine (dihexadec-9-enoyl, n-C16:1)  (cytosol)

17. Phosphatidylserine decarboxylase (n-C16:1), EC 4.1.1.65
   H+ + Phosphatidylserine (dihexadec-9-enoyl, n-C16:1) => CO2 + Phosphatidylethanolamine (dihexadec-9enoyl, n-C16:1)  (cytosol)

18. Acyl-(acyl carrier protein):phosphate acyltransferase (C18:0)
   H+ + Octadecanoyl-ACP (n-C18:0ACP) + Phosphate => Acyl carrier protein + Octadecanoyl-phosphate (n-C18:0)  (cytosol)

19. Acyl-phosphate:glycerol-3-phosphate acyltransferase (C18:0)
   Glycerol 3-phosphate + Octadecanoyl-phosphate (n-C18:0) => 1-octadecanoyl-sn-glycerol 3-phosphate + H+ + Phosphate  (cytosol)
   Genes: plsY [WP_022789128_1]

20. 1-octadecanoyl-sn-glycerol 3-phosphate O-acyltransferase (n-C18:0), EC 2.3.1.51
   1-octadecanoyl-sn-glycerol 3-phosphate + Octadecanoyl-ACP (n-C18:0ACP) => Acyl carrier protein + 1,2-dioctadecanoyl-sn-glycerol 3-phosphate  (cytosol)
   Genes: DYD58_RS07030 [WP_022789551_1]

21. CDP-diacylglycerol synthetase (n-C18:0), EC 2.7.7.41
   CTP + H+ + 1,2-dioctadecanoyl-sn-glycerol 3-phosphate => CDP-1,2-dioctadecanoylglycerol + Diphosphate  (cytosol)
   Genes: DYD58_RS03285 [WP_022789163_1] or WP_027968971.1

22. Phosphatidylglycerol synthase (n-C18:0), EC 2.7.8.5
   CDP-1,2-dioctadecanoylglycerol + Glycerol 3-phosphate => CMP + H+ + Phosphatidylglycerophosphate (dioctadecanoyl, n-C18:0)  (cytosol)

23. Phosphatidylserine syntase (n-C18:0), EC 2.7.8.8
   CDP-1,2-dioctadecanoylglycerol + L-Serine => CMP + H+ + Phosphatidylserine (dioctadecanoyl, n-C18:0)  (cytosol)

24. Phosphatidylserine decarboxylase (n-C18:0), EC 4.1.1.65
   H+ + Phosphatidylserine (dioctadecanoyl, n-C18:0) => CO2 + Phosphatidylethanolamine (dioctadecanoyl, n-C18:0)  (cytosol)

25. Acyl-(acyl carrier protein):phosphate acyltransferase (C18:1)
   H+ + Cis-octadec-11-enoyl-[acyl-carrier protein] (n-C18:1) + Phosphate => Acyl carrier protein + Octadecanoyl-phosphate (n-C18:1)  (cytosol)

26. Acyl-phosphate:glycerol-3-phosphate acyltransferase (C18:1)
   Glycerol 3-phosphate + Octadecanoyl-phosphate (n-C18:1) => 1-octadec-11-enoyl-sn-glycerol 3-phosphate + H+ + Phosphate  (cytosol)
   Genes: plsY [WP_022789128_1]

27. 1-octadec-7-enoyl-sn-glycerol 3-phosphate O-acyltransferase (n-C18:1), EC 2.3.1.51
   1-octadec-11-enoyl-sn-glycerol 3-phosphate + Cis-octadec-11-enoyl-[acyl-carrier protein] (n-C18:1) => Acyl carrier protein + 1,2-dioctadec-11-enoyl-sn-glycerol 3-phosphate  (cytosol)
   Genes: DYD58_RS07030 [WP_022789551_1]

28. CDP-diacylglycerol synthetase (n-C18:1), EC 2.7.7.41
   CTP + H+ + 1,2-dioctadec-11-enoyl-sn-glycerol 3-phosphate => CDP-1,2-dioctadec-11-enoylglycerol + Diphosphate  (cytosol)
   Genes: DYD58_RS03285 [WP_022789163_1] or WP_027968971.1

29. Phosphatidylglycerol synthase (n-C18:1), EC 2.7.8.5
   CDP-1,2-dioctadec-11-enoylglycerol + Glycerol 3-phosphate => CMP + H+ + Phosphatidylglycerophosphate (dioctadec-11-enoyl, n-C18:1)  (cytosol)

30. Phosphatidylglycerol phosphate phosphatase (n-C18:1), EC 3.1.3.27
   H2O + Phosphatidylglycerophosphate (dioctadec-11-enoyl, n-C18:1) => Phosphatidylglycerol (dioctadec-11-enoyl, n-C18:1) + Phosphate  (cytosol)

31. Diacylglycerol kinase (n-C12:0)
   1,2-Diacyl-sn-glycerol (didodecanoyl, n-C12:0) + ATP => ADP + H+ + 1,2-didodecanoyl-sn-glycerol 3-phosphate  (cytosol)

32. Diacylglycerol kinase (n-C14:0)
   1,2-Diacyl-sn-glycerol (ditetradecanoyl, n-C14:0) + ATP => ADP + H+ + 1,2-ditetradecanoyl-sn-glycerol 3-phosphate  (cytosol)

33. Diacylglycerol kinase (n-C16:1)
   1,2-Diacyl-sn-glycerol (dihexadec-9-enoyl, n-C16:1) + ATP => ADP + H+ + 1,2-dihexadec-9-enoyl-sn-glycerol 3-phosphate  (cytosol)

34. Diacylglycerol kinase (n-C18:0)
   1,2-Diacyl-sn-glycerol (dioctadecanoyl, n-C18:0) + ATP => ADP + H+ + 1,2-dioctadecanoyl-sn-glycerol 3-phosphate  (cytosol)

35. Diacylglycerol kinase (n-C18:1)
   1,2-Diacyl-sn-glycerol (dioctadec-11-enoyl, n-C18:1) + ATP => ADP + H+ + 1,2-dioctadec-11-enoyl-sn-glycerol 3-phosphate  (cytosol)

36. Glycerophosphodiester phosphodiesterase (Glycerophosphoglycerol), EC 3.1.4.46
   Glycerophosphoglycerol + H2O => Glycerol + Glycerol 3-phosphate + H+  (cytosol)
   Genes: DYD58_RS04550 [WP_022789258_1]

37. Glycerol-3-phosphate dehydrogenase (NAD), EC 1.1.1.94
   Glycerol 3-phosphate + NAD+ <=> Dihydroxyacetone phosphate + H+ + NADH  (cytosol)
   Genes: DYD58_RS02825 [WP_022789077_1] or DYD58_RS02865 [WP_027968962_1]

38. Lysophospholipase L2 (2-acylglycerophosphoethanolamine, n-C16:0), EC 3.1.1.5
   2-Acyl-sn-glycero-3-phosphoethanolamine (n-C16:0) + H2O => Sn-Glycero-3-phosphoethanolamine + H+ + Hexadecanoate (n-C16:0)  (cytosol)
   Genes: DYD58_RS08980 [WP_022790721_1]

39. Glycerophosphodiester phosphodiesterase (Glycerophosphoethanolamine), EC 3.1.4.46
   Sn-Glycero-3-phosphoethanolamine + H2O => Ethanolamine + Glycerol 3-phosphate + H+  (cytosol)
   Genes: DYD58_RS04550 [WP_022789258_1]

40. Lysophospholipase L2 (2-acylglycerophosphoethanolamine, n-C18:0), EC 3.1.1.5
   2-Acyl-sn-glycero-3-phosphoethanolamine (n-C18:0) + H2O => Sn-Glycero-3-phosphoethanolamine + H+ + Octadecanoate (n-C18:0)  (cytosol)
   Genes: DYD58_RS08980 [WP_022790721_1]

41. 2-acyl-glycerophospho-ethanolamine acyltransferase (n-C18:0), EC 2.3.1.40
   2-Acyl-sn-glycero-3-phosphoethanolamine (n-C18:0) + ATP + Octadecanoate (n-C18:0) => AMP + Phosphatidylethanolamine (dioctadecanoyl, n-C18:0) + Diphosphate  (cytosol)

42. Phosphatidate phosphatase (periplasmic, n-C12:0)
   H2O + 1,2-didodecanoyl-sn-glycerol 3-phosphate => 1,2-Diacyl-sn-glycerol (didodecanoyl, n-C12:0) + Phosphate  (periplasm)

43. Phosphatidate phosphatase (periplasmic, n-C14:0)
   H2O + 1,2-ditetradecanoyl-sn-glycerol 3-phosphate => 1,2-Diacyl-sn-glycerol (ditetradecanoyl, n-C14:0) + Phosphate  (periplasm)

44. Phosphatidylglycerol phosphate phosphatase (periplasm, n-C18:0), EC 3.1.3.27
   H2O + Phosphatidylglycerophosphate (dioctadecanoyl, n-C18:0) => Phosphatidylglycerol (dioctadecanoyl, n-C18:0) + Phosphate  (periplasm)

45. Cardiolipin synthase (periplasmic, n-C18:0)
   2 Phosphatidylglycerol (dioctadecanoyl, n-C18:0) <=> Cardiolipin (tetraoctadecanoyl, n-C18:0) + Glycerol  (periplasm)

46. Cardiolipin hydrolase (periplasm, n-C18:0)
   Cardiolipin (tetraoctadecanoyl, n-C18:0) + H2O => H+ + 1,2-dioctadecanoyl-sn-glycerol 3-phosphate + Phosphatidylglycerol (dioctadecanoyl, n-C18:0)  (periplasm)

47. Phosphatidate phosphatase (periplasmic, n-C18:0)
   H2O + 1,2-dioctadecanoyl-sn-glycerol 3-phosphate => 1,2-Diacyl-sn-glycerol (dioctadecanoyl, n-C18:0) + Phosphate  (periplasm)

48. Cardiolipin synthase (periplasmic, n-C18:1)
   2 Phosphatidylglycerol (dioctadec-11-enoyl, n-C18:1) <=> Cardiolipin (tetraoctadec-11-enoyl, n-C18:1) + Glycerol  (periplasm)

49. Cardiolipin hydrolase (periplasm, n-C18:1)
   Cardiolipin (tetraoctadec-11-enoyl, n-C18:1) + H2O => H+ + 1,2-dioctadec-11-enoyl-sn-glycerol 3-phosphate + Phosphatidylglycerol (dioctadec-11-enoyl, n-C18:1)  (periplasm)

50. Phosphatidate phosphatase (periplasmic, n-C18:1)
   H2O + 1,2-dioctadec-11-enoyl-sn-glycerol 3-phosphate => 1,2-Diacyl-sn-glycerol (dioctadec-11-enoyl, n-C18:1) + Phosphate  (periplasm)

51. Phospholipase A2 (phosphatidylglycerol, n-C18:1) (periplasm)
   H2O + Phosphatidylglycerol (dioctadec-11-enoyl, n-C18:1) => 1-Acyl-sn-glycero-3-phosphoglycerol (n-C18:1) + H+ + Octadecenoate (n-C18:1)  (periplasm)

52. Lysophospholipase L1 (2-acylglycerophosphoglycerol, n-C18:1) (periplasm)
   1-Acyl-sn-glycero-3-phosphoglycerol (n-C18:1) + H2O => Glycerophosphoglycerol + H+ + Octadecenoate (n-C18:1)  (periplasm)

53. Phosphatidylglycerol phosphate phosphatase (periplasm, n-C18:1), EC 3.1.3.27
   H2O + Phosphatidylglycerophosphate (dioctadec-11-enoyl, n-C18:1) => Phosphatidylglycerol (dioctadec-11-enoyl, n-C18:1) + Phosphate  (periplasm)

54. Phospholipase A1 (phosphatidylethanolamine, n-C12:0) (periplasm)
   H2O + Phosphatidylethanolamine (didodecanoyl, n-C12:0) => 2-Acyl-sn-glycero-3-phosphoethanolamine (n-C12:0) + Dodecanoate (n-C12:0) + H+  (periplasm)

55. Phospholipase A1 (phosphatidylethanolamine, n-C14:0) (periplasm)
   H2O + Phosphatidylethanolamine (ditetradecanoyl, n-C14:0) => 2-Acyl-sn-glycero-3-phosphoethanolamine (n-C14:0) + H+ + Tetradecanoate (n-C14:0)  (periplasm)

56. Phospholipase A1 (phosphatidylethanolamine, n-C14:1) (periplasm)
   H2O + Phosphatidylethanolamine (ditetradec-7-enoyl, n-C14:1) => 2-Acyl-sn-glycero-3-phosphoethanolamine (n-C14:1) + H+ + Tetradecenoate (n-C14:1)  (periplasm)

57. Phospholipase A1 (phosphatidylethanolamine, n-C16:0) (periplasm), EC 3.1.1.32
   H2O + Phosphatidylethanolamine (dihexadecanoyl, n-C16:0) => 2-Acyl-sn-glycero-3-phosphoethanolamine (n-C16:0) + H+ + Hexadecanoate (n-C16:0)  (periplasm)

58. Phospholipase A1 (phosphatidylethanolamine, n-C16:1) (periplasm)
   H2O + Phosphatidylethanolamine (dihexadec-9enoyl, n-C16:1) => 2-Acyl-sn-glycero-3-phosphoethanolamine (n-C16:1) + H+ + Hexadecenoate (n-C16:1)  (periplasm)

59. Phospholipase A1 (phosphatidylethanolamine, n-C18:0) (periplasm), EC 3.1.1.32
   H2O + Phosphatidylethanolamine (dioctadecanoyl, n-C18:0) => 2-Acyl-sn-glycero-3-phosphoethanolamine (n-C18:0) + H+ + Octadecanoate (n-C18:0)  (periplasm)

60. Phospholipase A1 (phosphatidylethanolamine, n-C18:1) (periplasm)
   H2O + Phosphatidylethanolamine (dioctadec-11-enoyl, n-C18:1) => 2-Acyl-sn-glycero-3-phosphoethanolamine (n-C18:1) + H+ + Octadecenoate (n-C18:1)  (periplasm)

61. Phospholipase A2 (phosphatidate, n-C16:1) (periplasm)
   H2O + 1,2-dihexadec-9-enoyl-sn-glycerol 3-phosphate => 1-hexadec-9-enoyl-sn-glycerol 3-phosphate + H+ + Hexadecenoate (n-C16:1)  (periplasm)

62. Lysophospholipase L1 (2-acylglycerophosphotidate, n-C16:1) (periplasm)
   1-hexadec-9-enoyl-sn-glycerol 3-phosphate + H2O => Glycerol 3-phosphate + H+ + Hexadecenoate (n-C16:1)  (periplasm)

63. Sulfite reductase
   5 H+ + 3 NADH + Sulfite => 3 H2O + Hydrogen sulfide + 3 NAD+  (cytosol)

Subsystem: Glycerophospholipid metabolism